Fructose and mannose metabolism in Ewingella americana ATCC 33852
Subsystem of AGORA2 Ewingella americana ATCC 33852, a genome-scale metabolic model of Ewingella americana ATCC 33852, version 2.01. It holds 8 reactions and 7 genes.

1. D-Fructose 1-Phosphate D-Glyceraldehyde-3-Phosphate-Lyase, EC 4.1.2.13
   D-Fructose 1-phosphate <-> Dihydroxyacetone phosphate + D-Glyceraldehyde  (cytosol)
   Genes: GEAM_RS15265
   Rhea 30854; KEGG R02568; MetaNetX MNXR99460

2. L-fuculokinase, EC 2.7.1.51
   ATP + L-fuculose -> ADP + L-Fuculose 1-phosphate + H+  (cytosol)
   Genes: GEAM_RS14940
   MetaNetX MNXR2193

3. Hexokinase (D-Mannose:ATP), EC 2.7.1.1, 2.7.1.7
   ATP + D-Mannose -> ADP + H+ + D-Mannose 6-phosphate  (cytosol)
   Rhea 11031; KEGG R01326; MetaNetX MNXR95795

4. Mannose-6-Phosphate Isomerase, EC 5.3.1.8
   D-Mannose 6-phosphate <-> D-Fructose 6-phosphate  (cytosol)
   Genes: GEAM_RS08035 or GEAM_RS06935
   KEGG R01819; MetaNetX MNXR101382

5. mannitol-1-phosphate 5-dehydrogenase, EC 1.1.1.17
   D-Mannitol 1-phosphate + NAD+ <-> D-Fructose 6-phosphate + H+ + NADH  (cytosol)
   Genes: GEAM_RS17985
   MetaNetX MNXR83262

6. sorbitol-6-phosphate dehydrogenase, EC 1.1.1.140
   NAD+ + D-Sorbitol 6-phosphate <-> D-Fructose 6-phosphate + H+ + NADH  (cytosol)
   Genes: GEAM_RS15665
   MetaNetX MNXR84172

7. Phosphomannomutase, EC 5.4.2.8
   D-Mannose 1-phosphate <-> D-Mannose 6-phosphate  (cytosol)
   Genes: GEAM_RS06940
   Rhea 11143; KEGG R01818; MetaNetX MNXR101729

8. Mannose-1-Phosphate Guanylyltransferase (GDP), EC 2.7.7.22
   GDP + H+ + D-Mannose 1-phosphate -> GDP-alpha-D-mannose(2-) + phosphate  (cytosol)
   Genes: GEAM_RS06935
   Rhea 12908; KEGG R00883; MetaNetX MNXR101376